Fatty acid metabolism - Pseudomonas rhizosphaerae
KEGG pathway prh01212
Organism: Pseudomonas rhizosphaerae (Prokaryotes > Bacteria > other Gammaproteobacteria > Pseudomonas)
Genes are placed on KEGG's reference pathway by orthology. The organism may not use every step.
Class: Pathway map

## Fatty acid biosynthesis, elongation (module M00083, complete in this genome)
Step 1: Acetyl-[acyl-carrier protein] + Malonyl-[acyl-carrier protein] => Acetoacetyl-[acp]. Acetyl-[acyl-carrier protein] + Malonyl-[acyl-carrier protein] <=> Acetoacetyl-[acp] + CO2 + Acyl-carrier protein (R04355, EC 2.3.1.179, 2.3.1.41). Catalysed by 3-oxoacyl-[acyl-carrier-protein] synthase I: LT40_05985; 3-oxoacyl-[acyl-carrier-protein] synthase II: LT40_00725, LT40_08375.
Step 2: Acetoacetyl-[acp] => (3R)-3-Hydroxybutanoyl-[acyl-carrier protein]. (3R)-3-Hydroxybutanoyl-[acyl-carrier protein] + NADP+ <=> Acetoacetyl-[acp] + NADPH + H+ (R04533, EC 1.1.1.100). Catalysed by 3-oxoacyl-[acyl-carrier protein] reductase: fabG (LT40_00715), LT40_02700, fabG (LT40_13610).
Step 3: (3R)-3-Hydroxybutanoyl-[acyl-carrier protein] => But-2-enoyl-[acyl-carrier protein]. (3R)-3-Hydroxybutanoyl-[acyl-carrier protein] <=> But-2-enoyl-[acyl-carrier protein] + H2O (R04428, EC 4.2.1.59). Catalysed by 3-hydroxyacyl-[acyl-carrier protein] dehydratase / trans-2-decenoyl-[acyl-carrier protein] isomerase: LT40_05990; 3-hydroxyacyl-[acyl-carrier-protein] dehydratase: LT40_00465.
Step 4: But-2-enoyl-[acyl-carrier protein] => Butyryl-[acp]. Butyryl-[acp] + NAD+ <=> But-2-enoyl-[acyl-carrier protein] + NADH + H+ (R04429, EC 1.3.1.9). Catalysed by enoyl-[acyl-carrier protein] reductase I: LT40_02155. Alternatively: Butyryl-[acp] + NADP+ <=> But-2-enoyl-[acyl-carrier protein] + NADPH + H+ (R04430, EC 1.3.1.10). Catalysed by enoyl-[acyl-carrier protein] reductase I: LT40_02155.
Step 5: Butyryl-[acp] + Malonyl-[acyl-carrier protein] => 3-Oxohexanoyl-[acp]. Butyryl-[acp] + Malonyl-[acyl-carrier protein] <=> 3-Oxohexanoyl-[acp] + CO2 + Acyl-carrier protein (R04952, EC 2.3.1.179, 2.3.1.41). Catalysed by 3-oxoacyl-[acyl-carrier-protein] synthase I: LT40_05985; 3-oxoacyl-[acyl-carrier-protein] synthase II: LT40_00725, LT40_08375.
Step 6: 3-Oxohexanoyl-[acp] => (3R)-3-Hydroxyhexanoyl-[acyl-carrier protein]. (3R)-3-Hydroxyhexanoyl-[acyl-carrier protein] + NADP+ <=> 3-Oxohexanoyl-[acp] + NADPH + H+ (R04953, EC 1.1.1.100). Catalysed by 3-oxoacyl-[acyl-carrier protein] reductase: fabG, LT40_02700.
Step 7: (3R)-3-Hydroxyhexanoyl-[acyl-carrier protein] => trans-Hex-2-enoyl-[acp]. (3R)-3-Hydroxyhexanoyl-[acyl-carrier protein] <=> trans-Hex-2-enoyl-[acp] + H2O (R04954, EC 4.2.1.59). Catalysed by 3-hydroxyacyl-[acyl-carrier protein] dehydratase / trans-2-decenoyl-[acyl-carrier protein] isomerase: LT40_05990; 3-hydroxyacyl-[acyl-carrier-protein] dehydratase: LT40_00465.
Step 8: trans-Hex-2-enoyl-[acp] => Hexanoyl-[acp]. Hexanoyl-[acp] + NAD+ <=> trans-Hex-2-enoyl-[acp] + NADH + H+ (R04955, EC 1.3.1.9). Catalysed by enoyl-[acyl-carrier protein] reductase I: LT40_02155. Alternatively: Hexanoyl-[acp] + NADP+ <=> trans-Hex-2-enoyl-[acp] + NADPH + H+ (R04956, EC 1.3.1.10). Catalysed by enoyl-[acyl-carrier protein] reductase I: LT40_02155.
Step 9: Hexanoyl-[acp] + Malonyl-[acyl-carrier protein] => 3-Oxooctanoyl-[acp]. Hexanoyl-[acp] + Malonyl-[acyl-carrier protein] <=> 3-Oxooctanoyl-[acp] + CO2 + Acyl-carrier protein (R04957, EC 2.3.1.179, 2.3.1.41). Catalysed by 3-oxoacyl-[acyl-carrier-protein] synthase I: LT40_05985; 3-oxoacyl-[acyl-carrier-protein] synthase II: LT40_00725, LT40_08375.
Step 10: 3-Oxooctanoyl-[acp] => (3R)-3-Hydroxyoctanoyl-[acyl-carrier protein]. (3R)-3-Hydroxyoctanoyl-[acyl-carrier protein] + NADP+ <=> 3-Oxooctanoyl-[acp] + NADPH + H+ (R04536, EC 1.1.1.100). Catalysed by 3-oxoacyl-[acyl-carrier protein] reductase: fabG, LT40_02700.
Step 11: (3R)-3-Hydroxyoctanoyl-[acyl-carrier protein] => trans-Oct-2-enoyl-[acp]. (3R)-3-Hydroxyoctanoyl-[acyl-carrier protein] <=> trans-Oct-2-enoyl-[acp] + H2O (R04537, EC 4.2.1.59). Catalysed by 3-hydroxyacyl-[acyl-carrier protein] dehydratase / trans-2-decenoyl-[acyl-carrier protein] isomerase: LT40_05990; 3-hydroxyacyl-[acyl-carrier-protein] dehydratase: LT40_00465.
Step 12: trans-Oct-2-enoyl-[acp] => Octanoyl-[acp]. Octanoyl-[acp] + NAD+ <=> trans-Oct-2-enoyl-[acp] + NADH + H+ (R04958, EC 1.3.1.9). Catalysed by enoyl-[acyl-carrier protein] reductase I: LT40_02155. Alternatively: Octanoyl-[acp] + NADP+ <=> trans-Oct-2-enoyl-[acp] + NADPH + H+ (R04959, EC 1.3.1.10). Catalysed by enoyl-[acyl-carrier protein] reductase I: LT40_02155.
Step 13: Octanoyl-[acp] + Malonyl-[acyl-carrier protein] => 3-Oxodecanoyl-[acp]. Octanoyl-[acp] + Malonyl-[acyl-carrier protein] <=> 3-Oxodecanoyl-[acp] + CO2 + Acyl-carrier protein (R04960, EC 2.3.1.179, 2.3.1.41). Catalysed by 3-oxoacyl-[acyl-carrier-protein] synthase I: LT40_05985; 3-oxoacyl-[acyl-carrier-protein] synthase II: LT40_00725, LT40_08375.
Step 14: 3-Oxodecanoyl-[acp] => (3R)-3-Hydroxydecanoyl-[acyl-carrier protein]. (3R)-3-Hydroxydecanoyl-[acyl-carrier protein] + NADP+ <=> 3-Oxodecanoyl-[acp] + NADPH (R04534, EC 1.1.1.100). Catalysed by 3-oxoacyl-[acyl-carrier protein] reductase: fabG, LT40_02700.
Step 15: (3R)-3-Hydroxydecanoyl-[acyl-carrier protein] => trans-Dec-2-enoyl-[acp]. (3R)-3-Hydroxydecanoyl-[acyl-carrier protein] <=> trans-Dec-2-enoyl-[acp] + H2O (R04535, EC 4.2.1.59). Catalysed by 3-hydroxyacyl-[acyl-carrier protein] dehydratase / trans-2-decenoyl-[acyl-carrier protein] isomerase: LT40_05990; 3-hydroxyacyl-[acyl-carrier-protein] dehydratase: LT40_00465.
Step 16: trans-Dec-2-enoyl-[acp] => Decanoyl-[acp]. Decanoyl-[acp] + NAD+ <=> trans-Dec-2-enoyl-[acp] + NADH + H+ (R04961, EC 1.3.1.9). Catalysed by enoyl-[acyl-carrier protein] reductase I: LT40_02155. Alternatively: Decanoyl-[acp] + NADP+ <=> trans-Dec-2-enoyl-[acp] + NADPH + H+ (R04962, EC 1.3.1.10). Catalysed by enoyl-[acyl-carrier protein] reductase I: LT40_02155.
Step 17: Decanoyl-[acp] + Malonyl-[acyl-carrier protein] => 3-Oxododecanoyl-[acp]. Decanoyl-[acp] + Malonyl-[acyl-carrier protein] <=> 3-Oxododecanoyl-[acp] + CO2 + Acyl-carrier protein (R04963, EC 2.3.1.179, 2.3.1.41). Catalysed by 3-oxoacyl-[acyl-carrier-protein] synthase I: LT40_05985; 3-oxoacyl-[acyl-carrier-protein] synthase II: LT40_00725, LT40_08375.
Step 18: 3-Oxododecanoyl-[acp] => (3R)-3-Hydroxydodecanoyl-[acyl-carrier protein]. (3R)-3-Hydroxydodecanoyl-[acyl-carrier protein] + NADP+ <=> 3-Oxododecanoyl-[acp] + NADPH + H+ (R04964, EC 1.1.1.100). Catalysed by 3-oxoacyl-[acyl-carrier protein] reductase: fabG, LT40_02700.
Step 19: (3R)-3-Hydroxydodecanoyl-[acyl-carrier protein] => trans-Dodec-2-enoyl-[acp]. (3R)-3-Hydroxydodecanoyl-[acyl-carrier protein] <=> trans-Dodec-2-enoyl-[acp] + H2O (R04965, EC 4.2.1.59). Catalysed by 3-hydroxyacyl-[acyl-carrier protein] dehydratase / trans-2-decenoyl-[acyl-carrier protein] isomerase: LT40_05990; 3-hydroxyacyl-[acyl-carrier-protein] dehydratase: LT40_00465.
Step 20: trans-Dodec-2-enoyl-[acp] => Dodecanoyl-[acyl-carrier protein]. Dodecanoyl-[acyl-carrier protein] + NAD+ <=> trans-Dodec-2-enoyl-[acp] + NADH + H+ (R04724, EC 1.3.1.9). Catalysed by enoyl-[acyl-carrier protein] reductase I: LT40_02155. Alternatively: Dodecanoyl-[acyl-carrier protein] + NADP+ <=> trans-Dodec-2-enoyl-[acp] + NADPH + H+ (R04725, EC 1.3.1.10). Catalysed by enoyl-[acyl-carrier protein] reductase I: LT40_02155.
Step 21: Dodecanoyl-[acyl-carrier protein] + Malonyl-[acyl-carrier protein] => 3-Oxotetradecanoyl-[acp]. Dodecanoyl-[acyl-carrier protein] + Malonyl-[acyl-carrier protein] <=> 3-Oxotetradecanoyl-[acp] + CO2 + Acyl-carrier protein (R04726, EC 2.3.1.179, 2.3.1.41). Catalysed by 3-oxoacyl-[acyl-carrier-protein] synthase I: LT40_05985; 3-oxoacyl-[acyl-carrier-protein] synthase II: LT40_00725, LT40_08375.
Step 22: 3-Oxotetradecanoyl-[acp] => (3R)-3-Hydroxytetradecanoyl-[acyl-carrier protein]. (3R)-3-Hydroxytetradecanoyl-[acyl-carrier protein] + NADP+ <=> 3-Oxotetradecanoyl-[acp] + NADPH + H+ (R04566, EC 1.1.1.100). Catalysed by 3-oxoacyl-[acyl-carrier protein] reductase: fabG, LT40_02700.
Step 23: (3R)-3-Hydroxytetradecanoyl-[acyl-carrier protein] => trans-Tetradec-2-enoyl-[acp]. (3R)-3-Hydroxytetradecanoyl-[acyl-carrier protein] <=> trans-Tetradec-2-enoyl-[acp] + H2O (R04568, EC 4.2.1.59). Catalysed by 3-hydroxyacyl-[acyl-carrier protein] dehydratase / trans-2-decenoyl-[acyl-carrier protein] isomerase: LT40_05990; 3-hydroxyacyl-[acyl-carrier-protein] dehydratase: LT40_00465.
Step 24: trans-Tetradec-2-enoyl-[acp] => Tetradecanoyl-[acp]. Tetradecanoyl-[acp] + NAD+ <=> trans-Tetradec-2-enoyl-[acp] + NADH + H+ (R04966, EC 1.3.1.9). Catalysed by enoyl-[acyl-carrier protein] reductase I: LT40_02155. Alternatively: Tetradecanoyl-[acp] + NADP+ <=> trans-Tetradec-2-enoyl-[acp] + NADPH + H+ (R04967, EC 1.3.1.10). Catalysed by enoyl-[acyl-carrier protein] reductase I: LT40_02155.
Step 25: Tetradecanoyl-[acp] + Malonyl-[acyl-carrier protein] => 3-Oxohexadecanoyl-[acp]. Tetradecanoyl-[acp] + Malonyl-[acyl-carrier protein] <=> 3-Oxohexadecanoyl-[acp] + CO2 + Acyl-carrier protein (R04968, EC 2.3.1.179, 2.3.1.41). Catalysed by 3-oxoacyl-[acyl-carrier-protein] synthase I: LT40_05985; 3-oxoacyl-[acyl-carrier-protein] synthase II: LT40_00725, LT40_08375.
Step 26: 3-Oxohexadecanoyl-[acp] => (3R)-3-Hydroxypalmitoyl-[acyl-carrier protein]. (3R)-3-Hydroxypalmitoyl-[acyl-carrier protein] + NADP+ <=> 3-Oxohexadecanoyl-[acp] + NADPH + H+ (R04543, EC 1.1.1.100). Catalysed by 3-oxoacyl-[acyl-carrier protein] reductase: fabG, LT40_02700.
Step 27: (3R)-3-Hydroxypalmitoyl-[acyl-carrier protein] => trans-Hexadec-2-enoyl-[acp]. (3R)-3-Hydroxypalmitoyl-[acyl-carrier protein] <=> trans-Hexadec-2-enoyl-[acp] + H2O (R04544, EC 4.2.1.59). Catalysed by 3-hydroxyacyl-[acyl-carrier protein] dehydratase / trans-2-decenoyl-[acyl-carrier protein] isomerase: LT40_05990; 3-hydroxyacyl-[acyl-carrier-protein] dehydratase: LT40_00465.
Step 28: trans-Hexadec-2-enoyl-[acp] => Hexadecanoyl-[acp]. Hexadecanoyl-[acp] + NAD+ <=> trans-Hexadec-2-enoyl-[acp] + NADH + H+ (R04969, EC 1.3.1.9). Catalysed by enoyl-[acyl-carrier protein] reductase I: LT40_02155. Alternatively: Hexadecanoyl-[acp] + NADP+ <=> trans-Hexadec-2-enoyl-[acp] + NADPH + H+ (R04970, EC 1.3.1.10). Catalysed by enoyl-[acyl-carrier protein] reductase I: LT40_02155.

## beta-Oxidation (module M00087, complete in this genome)
Step 1: Palmitoyl-CoA => trans-Hexadec-2-enoyl-CoA. Palmitoyl-CoA + FAD <=> trans-Hexadec-2-enoyl-CoA + FADH2 (R01279, EC 1.3.8.7, 1.3.99.-). Catalysed by acyl-CoA dehydrogenase: LT40_06400; acyl-CoA dehydrogenase: fadE (LT40_05210).
Step 2: trans-Hexadec-2-enoyl-CoA <=> (S)-3-Hydroxyhexadecanoyl-CoA. (S)-3-Hydroxyhexadecanoyl-CoA <=> trans-Hexadec-2-enoyl-CoA + H2O (R04738, EC 4.2.1.17). Catalysed by enoyl-CoA hydratase: LT40_07440; 3-hydroxyacyl-CoA dehydrogenase / enoyl-CoA hydratase / 3-hydroxybutyryl-CoA epimerase / enoyl-CoA isomerase: fadB (LT40_07380).
Step 3: (S)-3-Hydroxyhexadecanoyl-CoA <=> 3-Oxopalmitoyl-CoA. (S)-3-Hydroxyhexadecanoyl-CoA + NAD+ <=> 3-Oxopalmitoyl-CoA + NADH + H+ (R04737, EC 1.1.1.35). Catalysed by 3-hydroxyacyl-CoA dehydrogenase / enoyl-CoA hydratase / 3-hydroxybutyryl-CoA epimerase / enoyl-CoA isomerase: fadB.
Step 4: 3-Oxopalmitoyl-CoA <=> Tetradecanoyl-CoA + Acetyl-CoA. Tetradecanoyl-CoA + Acetyl-CoA <=> CoA + 3-Oxopalmitoyl-CoA (R03991, EC 2.3.1.16). Catalysed by acetyl-CoA acyltransferase: fadA (LT40_07385).
Step 5: Tetradecanoyl-CoA => trans-Tetradec-2-enoyl-CoA. Tetradecanoyl-CoA + FAD <=> trans-Tetradec-2-enoyl-CoA + FADH2 (R03990, EC 1.3.8.7, 1.3.99.-). Catalysed by acyl-CoA dehydrogenase: LT40_06400; acyl-CoA dehydrogenase: fadE.
Step 6: trans-Tetradec-2-enoyl-CoA <=> (S)-3-Hydroxytetradecanoyl-CoA. (S)-3-Hydroxytetradecanoyl-CoA <=> trans-Tetradec-2-enoyl-CoA + H2O (R04740, EC 4.2.1.17). Catalysed by enoyl-CoA hydratase: LT40_07440; 3-hydroxyacyl-CoA dehydrogenase / enoyl-CoA hydratase / 3-hydroxybutyryl-CoA epimerase / enoyl-CoA isomerase: fadB.
Step 7: (S)-3-Hydroxytetradecanoyl-CoA <=> 3-Oxotetradecanoyl-CoA. (S)-3-Hydroxytetradecanoyl-CoA + NAD+ <=> 3-Oxotetradecanoyl-CoA + NADH (R04739, EC 1.1.1.35). Catalysed by 3-hydroxyacyl-CoA dehydrogenase / enoyl-CoA hydratase / 3-hydroxybutyryl-CoA epimerase / enoyl-CoA isomerase: fadB.
Step 8: 3-Oxotetradecanoyl-CoA <=> Lauroyl-CoA + Acetyl-CoA. Lauroyl-CoA + Acetyl-CoA <=> CoA + 3-Oxotetradecanoyl-CoA (R03858, EC 2.3.1.16). Catalysed by acetyl-CoA acyltransferase: fadA.
Step 9: Lauroyl-CoA => 2-trans-Dodecenoyl-CoA. Lauroyl-CoA + FAD <=> 2-trans-Dodecenoyl-CoA + FADH2 (R03857, EC 1.3.8.7, 1.3.99.-). Catalysed by acyl-CoA dehydrogenase: LT40_06400; acyl-CoA dehydrogenase: fadE.
Step 10: 2-trans-Dodecenoyl-CoA <=> (S)-3-Hydroxydodecanoyl-CoA. (S)-3-Hydroxydodecanoyl-CoA <=> 2-trans-Dodecenoyl-CoA + H2O (R04170, EC 4.2.1.17). Catalysed by enoyl-CoA hydratase: LT40_07440; 3-hydroxyacyl-CoA dehydrogenase / enoyl-CoA hydratase / 3-hydroxybutyryl-CoA epimerase / enoyl-CoA isomerase: fadB.
Step 11: (S)-3-Hydroxydodecanoyl-CoA <=> 3-Oxododecanoyl-CoA. (S)-3-Hydroxydodecanoyl-CoA + NAD+ <=> 3-Oxododecanoyl-CoA + NADH + H+ (R04741, EC 1.1.1.35). Catalysed by 3-hydroxyacyl-CoA dehydrogenase / enoyl-CoA hydratase / 3-hydroxybutyryl-CoA epimerase / enoyl-CoA isomerase: fadB.
Step 12: 3-Oxododecanoyl-CoA <=> Decanoyl-CoA + Acetyl-CoA. Decanoyl-CoA + Acetyl-CoA <=> CoA + 3-Oxododecanoyl-CoA (R04742, EC 2.3.1.16). Catalysed by acetyl-CoA acyltransferase: fadA.
Step 13: Decanoyl-CoA => trans-Dec-2-enoyl-CoA. Decanoyl-CoA + FAD <=> trans-Dec-2-enoyl-CoA + FADH2 (R04754, EC 1.3.8.7, 1.3.99.-). Catalysed by acyl-CoA dehydrogenase: LT40_06400; acyl-CoA dehydrogenase: fadE.
Step 14: trans-Dec-2-enoyl-CoA <=> (S)-Hydroxydecanoyl-CoA. (S)-Hydroxydecanoyl-CoA <=> trans-Dec-2-enoyl-CoA + H2O (R04744, EC 4.2.1.17). Catalysed by enoyl-CoA hydratase: LT40_07440; 3-hydroxyacyl-CoA dehydrogenase / enoyl-CoA hydratase / 3-hydroxybutyryl-CoA epimerase / enoyl-CoA isomerase: fadB.
Step 15: (S)-Hydroxydecanoyl-CoA <=> 3-Oxodecanoyl-CoA. Reaction R04743. No gene is listed for this step.
Step 16: 3-Oxodecanoyl-CoA <=> Octanoyl-CoA + Acetyl-CoA. Octanoyl-CoA + Acetyl-CoA <=> CoA + 3-Oxodecanoyl-CoA (R03778, EC 2.3.1.16). Catalysed by acetyl-CoA acyltransferase: fadA.
Step 17: Octanoyl-CoA => trans-Oct-2-enoyl-CoA. Octanoyl-CoA + FAD <=> trans-Oct-2-enoyl-CoA + FADH2 (R03777, EC 1.3.8.7, 1.3.99.-). Catalysed by acyl-CoA dehydrogenase: LT40_06400; acyl-CoA dehydrogenase: fadE.
Step 18: trans-Oct-2-enoyl-CoA <=> (S)-3-Hydroxyoctanoyl-CoA. (S)-3-Hydroxyoctanoyl-CoA <=> trans-Oct-2-enoyl-CoA + H2O (R04746, EC 4.2.1.17). Catalysed by enoyl-CoA hydratase: LT40_07440; 3-hydroxyacyl-CoA dehydrogenase / enoyl-CoA hydratase / 3-hydroxybutyryl-CoA epimerase / enoyl-CoA isomerase: fadB.
Step 19: (S)-3-Hydroxyoctanoyl-CoA <=> 3-Oxooctanoyl-CoA. (S)-3-Hydroxyoctanoyl-CoA + NAD+ <=> 3-Oxooctanoyl-CoA + NADH + H+ (R04745, EC 1.1.1.35). Catalysed by 3-hydroxyacyl-CoA dehydrogenase / enoyl-CoA hydratase / 3-hydroxybutyryl-CoA epimerase / enoyl-CoA isomerase: fadB.
Step 20: 3-Oxooctanoyl-CoA <=> Hexanoyl-CoA + Acetyl-CoA. Hexanoyl-CoA + Acetyl-CoA <=> CoA + 3-Oxooctanoyl-CoA (R04747, EC 2.3.1.16). Catalysed by acetyl-CoA acyltransferase: fadA.
Step 21: Hexanoyl-CoA => trans-Hex-2-enoyl-CoA. Hexanoyl-CoA + FAD <=> trans-Hex-2-enoyl-CoA + FADH2 (R04751, EC 1.3.8.7, 1.3.99.-). Catalysed by acyl-CoA dehydrogenase: LT40_06400; acyl-CoA dehydrogenase: fadE.
Step 22: trans-Hex-2-enoyl-CoA <=> (S)-Hydroxyhexanoyl-CoA. (S)-Hydroxyhexanoyl-CoA <=> trans-Hex-2-enoyl-CoA + H2O (R04749, EC 4.2.1.17). Catalysed by enoyl-CoA hydratase: LT40_07440; 3-hydroxyacyl-CoA dehydrogenase / enoyl-CoA hydratase / 3-hydroxybutyryl-CoA epimerase / enoyl-CoA isomerase: fadB.
Step 23: (S)-Hydroxyhexanoyl-CoA <=> 3-Oxohexanoyl-CoA. (S)-Hydroxyhexanoyl-CoA + NAD+ <=> 3-Oxohexanoyl-CoA + NADH + H+ (R04748, EC 1.1.1.35). Catalysed by 3-hydroxyacyl-CoA dehydrogenase / enoyl-CoA hydratase / 3-hydroxybutyryl-CoA epimerase / enoyl-CoA isomerase: fadB.
Step 24: 3-Oxohexanoyl-CoA <=> Butanoyl-CoA + Acetyl-CoA. Acetyl-CoA + Butanoyl-CoA <=> CoA + 3-Oxohexanoyl-CoA (R01177, EC 2.3.1.16, 2.3.1.9). Catalysed by acetyl-CoA C-acetyltransferase: LT40_08645, LT40_10600, LT40_11465, LT40_13605; acetyl-CoA acyltransferase: fadA.
Step 25: Butanoyl-CoA <=> Crotonoyl-CoA. Butanoyl-CoA + FAD <=> FADH2 + Crotonoyl-CoA (R01175, EC 1.3.8.7, 1.3.99.-). Catalysed by acyl-CoA dehydrogenase: LT40_06400; acyl-CoA dehydrogenase: fadE.
Step 26: Crotonoyl-CoA <=> (S)-3-Hydroxybutanoyl-CoA. (S)-3-Hydroxybutanoyl-CoA <=> Crotonoyl-CoA + H2O (R03026, EC 4.2.1.17). Catalysed by enoyl-CoA hydratase: LT40_07440; 3-hydroxyacyl-CoA dehydrogenase / enoyl-CoA hydratase / 3-hydroxybutyryl-CoA epimerase / enoyl-CoA isomerase: fadB.
Step 27: (S)-3-Hydroxybutanoyl-CoA <=> Acetoacetyl-CoA. (S)-3-Hydroxybutanoyl-CoA + NAD+ <=> Acetoacetyl-CoA + NADH + H+ (R01975, EC 1.1.1.35). Catalysed by 3-hydroxyacyl-CoA dehydrogenase / enoyl-CoA hydratase / 3-hydroxybutyryl-CoA epimerase / enoyl-CoA isomerase: fadB.
Step 28: Acetoacetyl-CoA <=> Acetyl-CoA. 2 Acetyl-CoA <=> CoA + Acetoacetyl-CoA (R00238, EC 2.3.1.16, 2.3.1.9). Catalysed by acetyl-CoA C-acetyltransferase: LT40_08645, LT40_10600, LT40_11465, LT40_13605; acetyl-CoA acyltransferase: fadA.

## Fatty acid biosynthesis, initiation (module M00082, complete in this genome)
Step 1: Acetyl-CoA => Malonyl-CoA. ATP + Acetyl-CoA + HCO3- <=> ADP + Orthophosphate + Malonyl-CoA (R00742, EC 6.4.1.2). Catalysed by acetyl-CoA carboxylase, biotin carboxylase subunit: LT40_13705; acetyl-CoA carboxylase carboxyl transferase subunit alpha: LT40_00490; acetyl-CoA carboxylase carboxyl transferase subunit beta: LT40_00980; acetyl-CoA carboxylase biotin carboxyl carrier protein: LT40_13700; acetyl-CoA/propionyl-CoA/long-chain acyl-CoA carboxylase, biotin carboxylase, biotin carboxyl carrier protein: LT40_19450.
Step 2: Malonyl-CoA => Malonyl-[acyl-carrier protein]. Malonyl-CoA + Acyl-carrier protein <=> CoA + Malonyl-[acyl-carrier protein] (R01626, EC 2.3.1.39). Catalysed by [acyl-carrier-protein] S-malonyltransferase: LT40_00710.
Step 3: From the substrate of step 1: Acetyl-CoA => Acetyl-[acyl-carrier protein]. Reaction R01624. No gene is listed for this step.
Step 4: Acetyl-[acyl-carrier protein] + Malonyl-[acyl-carrier protein] => Acetoacetyl-[acp]. Reaction R04355 (LT40_05985, LT40_00725, LT40_08375), as in step 1 of module M00083.
* Alternative to steps 3-4: Acetyl-CoA + Malonyl-[acyl-carrier protein] => Acetoacetyl-[acp]. Acetyl-CoA + Malonyl-[acyl-carrier protein] <=> Acetoacetyl-[acp] + CoA + CO2 (R10707, EC 2.3.1.180). Catalysed by 3-oxoacyl-[acyl-carrier-protein] synthase III: LT40_02385.

## Further reactions
* Hexadecanoic acid => Palmitoyl-CoA. ATP + Hexadecanoic acid + CoA <=> AMP + Palmitoyl-CoA + Diphosphate (R01280, EC 6.2.1.3). Catalysed by long-chain-fatty-acid---CoA ligase: LT40_05460, LT40_05465.
* Hexadecanoyl-[acp] => 3-Oxostearoyl-[acp]. Hexadecanoyl-[acp] + Malonyl-[acyl-carrier protein] <=> 3-Oxostearoyl-[acp] + Acyl-carrier protein + CO2 (R07762, EC 2.3.1.179, 2.3.1.41). Catalysed by 3-oxoacyl-[acyl-carrier-protein] synthase I: LT40_05985; 3-oxoacyl-[acyl-carrier-protein] synthase II: LT40_00725, LT40_08375.
* 3-Oxostearoyl-[acp] => (3R)-3-Hydroxyoctadecanoyl-[acyl-carrier protein]. 3-Oxostearoyl-[acp] + NADPH + H+ <=> (3R)-3-Hydroxyoctadecanoyl-[acyl-carrier protein] + NADP+ (R07763, EC 1.1.1.100). Catalysed by 3-oxoacyl-[acyl-carrier protein] reductase: fabG, LT40_02700.
* (3R)-3-Hydroxyoctadecanoyl-[acyl-carrier protein] => (2E)-Octadecenoyl-[acp]. (3R)-3-Hydroxyoctadecanoyl-[acyl-carrier protein] <=> (2E)-Octadecenoyl-[acp] + H2O (R07764, EC 2.3.1.-, 4.2.1.-). Catalysed by 3-hydroxyacyl-[acyl-carrier-protein] dehydratase: LT40_00465.
* (2E)-Octadecenoyl-[acp] => Octadecanoyl-[acyl-carrier protein]. (2E)-Octadecenoyl-[acp] + NADH + H+ <=> Octadecanoyl-[acyl-carrier protein] + NAD+ (R07765, EC 1.3.1.9). Catalysed by enoyl-[acyl-carrier protein] reductase I: LT40_02155.
* Links Stearoyl-CoA and Oleoyl-CoA. Stearoyl-CoA + 2 Ferrocytochrome b5 + Oxygen + 2 H+ <=> Oleoyl-CoA + 2 Ferricytochrome b5 + 2 H2O (R02222, EC 1.14.19.1). Catalysed by stearoyl-CoA desaturase (Delta-9 desaturase): LT40_15635.

## Modules complete in this genome
* beta-Oxidation, acyl-CoA synthesis (M00086)
* Fatty acid biosynthesis, initiation (M00082)
* Fatty acid biosynthesis, elongation (M00083)
* beta-Oxidation (M00087)
